trehalose degradation I (low osmolarity) in Stanieria cyanosphaera
Subsystem of Stanieria-Cyanosphaera (paromita98/RECONSTRUCTION-OF-GENOME-SCALE-METABOLIC-MODEL), a genome-scale metabolic model of Stanieria cyanosphaera. It holds 3 reactions.

- D-Glucose + ATP → H+ + ADP + D-glucose-6-phosphate in the cytosol. ATP:D-glucose 6-phosphotransferase (EC 2.7.1.1, 2.7.1.2), no gene assigned.
- ATP + beta-D-Glucose → H+ + ADP + beta-D-Glucose 6-phosphate in the cytosol. ATP:beta-D-glucose 6-phosphotransferase (EC 2.7.1.1, 2.7.1.2), no gene assigned.
- ATP + ALPHA-D-GLUCOSE → H+ + ADP + 6-O-phosphonato-alpha-D-glucopyranose in the cytosol. ATP:alpha-D-glucose 6-phosphotransferase (EC 2.7.1.1, 2.7.1.2), no gene assigned.